One subsystem of Recon205_20150128 (opencobra/cobratoolbox), a genome-scale metabolic model of Homo sapiens: 851 reactions and 88 genes (part 7 of 7).

742. RE3159, EC 4.2.1.17
   Water + trans-2-all-cis-6,9,12,15,18-tetracosahexaenoyl-CoA ⇌ 3(S)-hydroxy-tetracosa-6,9,12,15,18-all-cis-pentaenoyl-CoA  (peroxisome)
   Genes: EHHADH
   Evidence: PMID 11734209

743. RE3156, EC 1.1.1.35
   Nicotinamide adenine dinucleotide + 3(S)-hydroxy-tetracosa-6,9,12,15,18-all-cis-pentaenoyl-CoA ⇌ proton + Nicotinamide adenine dinucleotide - reduced + 3-oxo-all-cis-6,9,12,15,18-tetracosapentaenoyl-CoA  (peroxisome)
   Genes: (HSD17B4) or (EHHADH)
   Evidence: PMID 11734209

744. RE3160, EC 6.2.1.3
   ATP + Coenzyme A + 6,9,12,15,18-all-cis-tetracosapentaenoate ⇌ AMP + Diphosphate + tetracosa-6,9,12,15,18-all-cis-pentaenoyl-CoA  (endoplasmic reticulum)
   Genes: (SLC27A2) or (ACSL4) or (ACSL3) or (ACSL1) or (ACSL5) or (ACSL6)
   Evidence: PMID 10479480, 9784915
   Note: IT - fixed proton

745. RE3184, EC 1.3.99.3
   Flavin adenine dinucleotide oxidized + 4(R),8-dimethyl-nonanoyl-CoA ⇌ Flavin adenine dinucleotide reduced + 4(R),8-dimethyl-trans-2-nonenoyl-CoA  (mitochondrion)
   Genes: (ACADM) or (ACADL) or (ACADSB)
   Evidence: PMID 10407780, 9469587, 9819701

746. RE3192, EC 4.2.1.17
   Water + 4(R),8-dimethyl-trans-2-nonenoyl-CoA ⇌ 3(S)-hydroxy-4(R),8-dimethyl-nonanoyl-CoA  (mitochondrion)
   Genes: (ECHS1) or (HADHA) or (EHHADH) or (HADHB)
   Evidence: PMID 10407780, 9469587, 9819701

747. RE3177, EC 1.1.1.35
   Nicotinamide adenine dinucleotide + 3(S)-hydroxy-4(R),8-dimethyl-nonanoyl-CoA ⇌ proton + Nicotinamide adenine dinucleotide - reduced + 3-oxo-4(R),8-dimethyl-nonanoyl-CoA  (mitochondrion)
   Genes: (HADHA) or (HSD17B4) or (EHHADH) or (HADH) or (HSD17B10) or (HADHB)
   Evidence: PMID 10407780, 9469587, 9819701

748. RE3185, EC 1.3.99.3
   Flavin adenine dinucleotide oxidized + 2(S),6-dimethyl-heptanoyl-CoA ⇌ Flavin adenine dinucleotide reduced + 2,6-dimethyl-trans-2-heptenoyl-CoA  (mitochondrion)
   Genes: (ACADM) or (ACADL) or (ACADSB)
   Evidence: PMID 10407780, 9469587, 9819701

749. RE3193, EC 4.2.1.17
   Water + 2,6-dimethyl-trans-2-heptenoyl-CoA ⇌ 3(S)-hydroxy-2(S),6-dimethyl-heptanoyl-CoA  (mitochondrion)
   Genes: (ECHS1) or (HADHA) or (EHHADH) or (HADHB)
   Evidence: PMID 10407780, 9469587, 9819701

750. RE3178, EC 1.1.1.35
   Nicotinamide adenine dinucleotide + 3(S)-hydroxy-2(S),6-dimethyl-heptanoyl-CoA ⇌ proton + Nicotinamide adenine dinucleotide - reduced + 3-oxo-(2S)-methylisocapryloyl-CoA  (mitochondrion)
   Genes: (HADHA) or (HSD17B4) or (EHHADH) or (HADH) or (HSD17B10) or (HADHB)
   Evidence: PMID 10407780, 9469587, 9819701

751. RE3247, EC 1.3.3.6
   O2 + 25(S)-trihydroxycoprostanoyl-CoA → Hydrogen peroxide + 3alpha,7alpha,12alpha-Trihydroxy-5beta-cholest-24-enoyl-CoA  (mitochondrion)
   Genes: ACOX1
   Evidence: PMID 10709654

752. RE3248, EC 4.2.1.17
   Water + 3alpha,7alpha,12alpha-Trihydroxy-5beta-cholest-24-enoyl-CoA ⇌ 24(R),25(R)-varanoyl-CoA  (mitochondrion)
   Genes: (ECHS1) or (HADHA) or (EHHADH) or (HADHB)
   Evidence: PMID 10709654

753. RE3250, EC 1.1.1.35
   Nicotinamide adenine dinucleotide + 24(R),25(R)-varanoyl-CoA ⇌ proton + Nicotinamide adenine dinucleotide - reduced + 24-oxo-25(R)-trihydroxycoprostanoyl-CoA  (mitochondrion)
   Genes: (HSD17B4) or (EHHADH) or (HADH) or (HSD17B10)
   Evidence: PMID 10709654

754. RE3247, EC 1.3.3.6
   O2 + 25(S)-trihydroxycoprostanoyl-CoA → Hydrogen peroxide + 3alpha,7alpha,12alpha-Trihydroxy-5beta-cholest-24-enoyl-CoA  (peroxisome)
   Genes: (ACOX3) or (ACOX2) or (ACOX1)
   Evidence: PMID 10709654

755. RE3248, EC 4.2.1.17
   Water + 3alpha,7alpha,12alpha-Trihydroxy-5beta-cholest-24-enoyl-CoA ⇌ 24(R),25(R)-varanoyl-CoA  (peroxisome)
   Genes: EHHADH
   Evidence: PMID 10709654

756. RE3250, EC 1.1.1.35
   Nicotinamide adenine dinucleotide + 24(R),25(R)-varanoyl-CoA ⇌ proton + Nicotinamide adenine dinucleotide - reduced + 24-oxo-25(R)-trihydroxycoprostanoyl-CoA  (peroxisome)
   Genes: (HSD17B4) or (EHHADH)
   Evidence: PMID 10709654

757. RE3250, EC 1.1.1.35
   Nicotinamide adenine dinucleotide + 24(R),25(R)-varanoyl-CoA ⇌ proton + Nicotinamide adenine dinucleotide - reduced + 24-oxo-25(R)-trihydroxycoprostanoyl-CoA  (cytosol)
   Evidence: PMID 10709654

758. RE3624, EC 1.3.3.6
   O2 + cis-6-dodecenoyl-CoA → Hydrogen peroxide + trans,cis-Lauro-2,6-dienoyl-CoA  (peroxisome)
   Genes: (ACOX3) or (ACOX2) or (ACOX1)
   Evidence: PMID 11356164, 7775433

759. RE3627, EC 1.1.1.35
   proton + Nicotinamide adenine dinucleotide phosphate - reduced + trans,cis-deca-2,4-dienoyl-CoA ⇌ Nicotinamide adenine dinucleotide phosphate + trans-3-decenoyl-CoA  (cytosol)
   Genes: HSD17B10
   Evidence: PMID 11356164, 7775433

760. transport of 2-methylcrotonoyl-CoA into cytosol
   2-methylcrotonoyl-CoA(4-) [mitochondrion] ⇌ 2-methylcrotonoyl-CoA(4-) [cytosol]
   Genes: DBI
   Evidence: PMID 20511713, 11859412, 16908521, 8001684
   Note: acyl coA binding protein is localized in cytosol, nucelus, golgi, E.R., mitochondrial inter memebrane space. In mitochondria its released when the integrity of the organelle is compromised. It has wide role in lipid metabolism, also acts as a coA transporter between different cellular compartments. can transport accumulated acyl coAs from cutosol into mitochondria for beta oxidation or into cytosol for either transport into other compartemnts or for elliciting signalling cascades.

761. production of tiglylcarnitine
   L-Carnitine + 2-methylcrotonoyl-CoA(4-) ⇌ Coenzyme A + tiglyl carnitine  (cytosol)
   Genes: CPT1A or CPT1B or CPT1C
   Evidence: PMID 8930414, 14518824

762. transport of tiglyl carnitine into the extra cellular fluid
   tiglyl carnitine [cytosol] → tiglyl carnitine [extracellular space]
   Evidence: PMID 20157782
   Note: beta keto thiolase deficiency, urine analysis shows high levels of tiglyl carnitine. Flushed out of the body and excreted in the urine.

763. transport of (R)-3-hydroxybutanoyl-CoA into cytosol
   (R)-3-hydroxybutanoyl-CoA(4-) [mitochondrion] ⇌ (R)-3-hydroxybutanoyl-CoA(4-) [cytosol]
   Genes: DBI
   Evidence: PMID 20511713, 11859412, 16908521, 8001684
   Note: acyl coA binding protein is localized in cytosol, nucelus, golgi, E.R., mitochondrial inter memebrane space. In mitochondria its released when the integrity of the organelle is compromised. It has wide role in lipid metabolism, also acts as a coA transporter between different cellular compartments. can transport accumulated acyl coAs from cutosol into mitochondria for beta oxidation or into cytosol for either transport into other compartemnts or for elliciting signalling cascades.

764. production of 3-hydroxybytyryl carnitinec
   L-Carnitine + (R)-3-hydroxybutanoyl-CoA(4-) ⇌ Coenzyme A + 3-hydroxy butyryl carnitine  (cytosol)
   Genes: CPT1A or CPT1B or CPT1C
   Evidence: PMID 17442642

765. transport of 3-hydroxy butyryl carnitine into extra cellular space
   3-hydroxy butyryl carnitine [cytosol] → 3-hydroxy butyryl carnitine [extracellular space]
   Evidence: PMID 20157782, 11489939
   Note: mitochondrial aceto acetyl coA thiolase deficiency, high levels of 3-hydroxy butyryl carnitine in urine. In SCHAD high blood levels of 3-hydroxy butyryl carnitine.

766. transport of Decanoate (n-C10:0) into the cell by diffusion
   Decanoate (n-C10:0) [extracellular space] ⇌ Decanoate (n-C10:0) [cytosol]
   Note: simple diffusion of fatty acids freely across membranes

767. transport of Decanoate (n-C10:0) into the E.R. by diffusion
   Decanoate (n-C10:0) [cytosol] ⇌ Decanoate (n-C10:0) [endoplasmic reticulum]
   Note: simple diffusion of fatty acids freely across membranes

768. fatty acid omega oxidation(MC10-->w-OHMC10)er
   O2 + proton + Nicotinamide adenine dinucleotide phosphate - reduced + Decanoate (n-C10:0) → Water + Nicotinamide adenine dinucleotide phosphate + w-hydroxydecanoicacid  (endoplasmic reticulum)
   Genes: CYP4F2 and CYP4F3

769. transport of w-hydroxydecanoic acid by diffusion
   w-hydroxydecanoicacid [endoplasmic reticulum] ⇌ w-hydroxydecanoicacid [cytosol]
   Evidence: PMID 10331655, 11478366
   Note: free fatty acids transported by simple diffusion, fatty acid transport proteins may be involved. Depends on the physiological concentration of these fatty acids.

770. fatty acid omega oxidation(w-OHMC10-->DC10)c
   Water + 2 Nicotinamide adenine dinucleotide + w-hydroxydecanoicacid → 3 proton + 2 Nicotinamide adenine dinucleotide - reduced + sebacicacid  (cytosol)
   Genes: ADH5 and ALDH3A2
   Note: The extra one proton was obtained in the product, from the aldehyde form of the omega-hydroxy decanoic acid (i.e. An intermediate not shown in this reaction). This was done in-order to balance the reaction and also to obtain the dicarboxylic form of the decanoic acid.

771. activation of sebacic acidd
   ATP + Coenzyme A + sebacicacid → AMP + Diphosphate + sebacoylcoa  (cytosol)
   Note: dicarboxylic coa synthetase, origin and gene not known

772. transport of sebacic acid into cytosol (diffusion)
   sebacicacid [peroxisome] ⇌ sebacicacid [cytosol]
   Note: simple diffusion of fatty acids freely across membranes

773. absorption or uptake of 13-docosenoic acid into cells
   ATP [cytosol] + Coenzyme A [cytosol] + docosenoic acid (C22:1) [extracellular space] → AMP [cytosol] + Diphosphate [cytosol] + 13-docosenoylcoa [cytosol]
   Genes: SLC27A1 or SLC27A2 or SLC27A3 or SLC27A4 or SLC27A5 or SLC27A6
   Evidence: PMID 16868315, 17901542, 17495600
   Note: fatty acid transport proteins mediate the uptake of long and very long chain fatty acids. These transport proteins are widely distributed and thought to possess fatty acid activating properties. May requires other proteins also.

774. uptake of docosanoic acid by cells by diffusion
   Behenic acid [extracellular space] ⇌ Behenic acid [cytosol]
   Evidence: PMID 10331655, 11478366
   Note: free fatty acids transported by simple diffusion, fatty acid transport proteins may be involved. Depends on the physiological concentration of these fatty acids.

775. activation of docosanoic acid for transport
   ATP + Coenzyme A + Behenic acid → AMP + Diphosphate + docosanoylcoa  (cytosol)
   Genes: ACSBG1 or ACSBG2
   Evidence: PMID 16868315, 17762044
   Note: cytosolic long chain acyl coA synthatases, also found in E.R.

776. transport of docosanoic acid by diffusion
   Behenic acid [cytosol] ⇌ Behenic acid [endoplasmic reticulum]
   Evidence: PMID 10331655, 11478365
   Note: free fatty acids transported by simple diffusion, fatty acid transport proteins may be involved. Depends on the physiological concentration of these fatty acids.

777. fatty acid omega oxidation by hydroxylases(C22-->C22DC)er
   3 O2 + 2 proton + 3 Nicotinamide adenine dinucleotide phosphate - reduced + Behenic acid → 4 Water + 3 Nicotinamide adenine dinucleotide phosphate + docosanedioicacid  (endoplasmic reticulum)
   Genes: CYP4F2 and CYP4F3
   Evidence: PMID 15716582, 19783438
   Note: for the production of dicarboxylic acids.PMID: 15716582,PMID: 19783438. one proton was added to the product for elemental and charge balancing.

778. transport of docosanedioic acid by diffusion
   docosanedioicacid [endoplasmic reticulum] ⇌ docosanedioicacid [cytosol]
   Evidence: PMID 10331655, 11478366
   Note: free fatty acids transported by simple diffusion, fatty acid transport proteins may be involved. Depends on the physiological concentration of these fatty acids.

779. excretion of docosanedioic acid
   docosanedioicacid [cytosol] ⇌ docosanedioicacid [extracellular space]
   Evidence: PMID 15716582
   Note: high levels may be excreted in urine in case of peroxisomal biogenesis disorders

780. fatty acid omega oxidation(C22-->w-OHC22)er
   O2 + Nicotinamide adenine dinucleotide phosphate - reduced + Behenic acid → Water + Nicotinamide adenine dinucleotide phosphate + w-hydroxydocosanoicacid  (endoplasmic reticulum)
   Genes: CYP4F2 and CYP4F3
   Evidence: PMID 15716582, 19783438
   Note: omega oxidation of docosanoic acid in rat liver microsomes,showing two possible pathways

781. transport of w-hydroxydocosanoic acid by diffusion
   w-hydroxydocosanoicacid [endoplasmic reticulum] ⇌ w-hydroxydocosanoicacid [cytosol]
   Evidence: PMID 10331655, 11478366
   Note: free fatty acids transported by simple diffusion, fatty acid transport proteins may be involved. Depends on the physiological concentration of these fatty acids.

782. fatty acid omega oxidation(w-OHC22-->C22DC)c
   Water + 2 Nicotinamide adenine dinucleotide + w-hydroxydocosanoicacid → 2 proton + 2 Nicotinamide adenine dinucleotide - reduced + docosanedioicacid  (cytosol)
   Genes: ADH5 and ALDH3A2
   Evidence: PMID 15716582
   Note: one proton was added to the product for elemental and charge balancing.

783. fatty acid omega oxidation(C16-->w-OHC16)er
   O2 + Nicotinamide adenine dinucleotide phosphate - reduced + Hexadecanoate (n-C16:0) → Water + Nicotinamide adenine dinucleotide phosphate + w-hydroxypalmiticacid  (endoplasmic reticulum)
   Genes: CYP4F2 and CYP4F3
   Evidence: PMID 4703570, 9827430, 15060085

784. transport of w-hydroxypalmitic acid by diffusion
   w-hydroxypalmiticacid [endoplasmic reticulum] ⇌ omega hydroxy hexadecanoate (n-C16:0) [cytosol]
   Evidence: PMID 10331655, 11478366
   Note: free fatty acids transported by simple diffusion, fatty acid transport proteins may be involved. Depends on the physiological concentration of these fatty acids.

785. fatty acid omega oxidation(w-OHC16-->C16DC)c
   Water + 2 Nicotinamide adenine dinucleotide + omega hydroxy hexadecanoate (n-C16:0) → 2 proton + 2 Nicotinamide adenine dinucleotide - reduced + hexadecanediocacid  (cytosol)
   Genes: ADH5 and ALDH3A2
   Evidence: PMID 15060085
   Note: undergoes series of beta oxidation cycles to generate C8DC,C6DC,C4DC and acetate. The extra one proton was obtained in the product, from the aldehyde form of the omega-hydroxy palmitic acid (i.e. An intermediate not shown in this reaction). This was done in-order to balance the reaction and also to obtain the dicarboxylic form of the palmitic acid.

786. transport of hexadecanedioc acid by diffusion
   hexadecanediocacid [cytosol] ⇌ hexadecanediocacid [endoplasmic reticulum]
   Evidence: PMID 10331655, 11478366
   Note: free fatty acids transported by simple diffusion, fatty acid transport proteins may be involved. Depends on the physiological concentration of these fatty acids.

787. fatty acid activation(C16DC)er
   ATP + Coenzyme A + hexadecanediocacid → AMP + Diphosphate + hexadecanedioylcoa  (endoplasmic reticulum)
   Genes: ACSL5
   Evidence: PMID 15060085
   Note: the enzyme is not yet charecterized at the molecular level.this evidence taken from mouse experiment.

788. transport of hexadecanedioyl coa
   hexadecanedioylcoa [endoplasmic reticulum] ⇌ hexadecanedioylcoa [cytosol]
   Genes: DBI
   Evidence: PMID 20511713, 11859412, 16908521, 8001684
   Note: required for the production of C16DC. acyl coA binding protein is localized in cytosol, nucelus, golgi, E.R., mitochondrial inter memebrane space. In mitochondria its released when the integrity of the organelle is compromised. It has wide role in lipid metabolism, also acts as a coA transporter between different cellular compartments. can transport accumulated acyl coAs from cutosol into mitochondria for beta oxidation or into cytosol for either transport into other compartemnts or for elliciting signalling cascades.

789. production of hexadecanedioylcarnitine
   L-Carnitine + hexadecanedioylcoa ⇌ Coenzyme A + Hexadecanedioic acid mono-L-carnitine ester  (cytosol)
   Genes: CPT1A or CPT1B or CPT1C
   Evidence: PMID 20173117

790. transport of Hexadecanedioic acid mono-L-carnitine ester into extra cellular space
   Hexadecanedioic acid mono-L-carnitine ester [cytosol] → Hexadecanedioic acid mono-L-carnitine ester [extracellular space]
   Note: elevated in reye's syndrome

791. transport of hexadecanedioyl coa
   hexadecanedioylcoa [endoplasmic reticulum] → hexadecanedioylcoa [peroxisome]
   Genes: DBI
   Evidence: PMID 20511713, 11859412, 16908521, 8001684
   Note: required for the production of short chain DC in peroxisomes. Alternatively C16 DC can also be produced from C18DC and other higher DC. Peroxisomes does not contain ACBP, so this reaction is irrerversible

792. fatty acid beta oxidation(C16DC-->C14DC)x
   Nicotinamide adenine dinucleotide + Coenzyme A + O2 + Water + hexadecanedioylcoa → proton + Nicotinamide adenine dinucleotide - reduced + Acetyl-CoA + Hydrogen peroxide + tetradecanedioylcoa  (peroxisome)
   Genes: ACOX1 and EHHADH and HSD17B4 and ACAA1
   Evidence: PMID 15060085, 9827430
   Note: to acetyl coA and accumulates and then combines with free carnitine and ultimately excreated in urine

793. fatty acid beta oxidation(C14DC-->C12DC)x
   Nicotinamide adenine dinucleotide + Coenzyme A + O2 + Water + tetradecanedioylcoa → proton + Nicotinamide adenine dinucleotide - reduced + Acetyl-CoA + Hydrogen peroxide + dodecanedioylcoa  (peroxisome)
   Genes: ACOX1 and EHHADH and HSD17B4 and ACAA1
   Evidence: PMID 15060085, 9827430, 12651823
   Note: as a C3DC.HMDB02095,PMID: 12651823

794. thioesterification of dodecanedioyl coa for release into cytosol
   Water + dodecanedioylcoa → proton + Coenzyme A + Dodecanedioic acid  (peroxisome)
   Genes: ACOT8
   Evidence: PMID 15007068, 18538142
   Note: human peroxisomal thioesterases are ACOT-4 and ACOT-8. ACOT 4 is specific for C4DC and C5DC, where as ACOT-8 catalyzes wide range of substrates. One proton added to the product for balancing

795. transport of Dodecanedioic acid by diffusion
   Dodecanedioic acid [peroxisome] ⇌ Dodecanedioic acid [cytosol]
   Note: simple diffusion of fatty acids freely across membranes

796. activation of Dodecanedioic acid
   ATP + Coenzyme A + Dodecanedioic acid → AMP + Diphosphate + dodecanedioylcoa  (cytosol)
   Note: dicarboxylic coa synthetase, origin and gene not known

797. fatty acid beta oxidation(C12DC-->C10DC)x
   Nicotinamide adenine dinucleotide + Coenzyme A + O2 + Water + dodecanedioylcoa → proton + Nicotinamide adenine dinucleotide - reduced + Acetyl-CoA + Hydrogen peroxide + sebacoylcoa  (peroxisome)
   Genes: ACOX1 and EHHADH and HSD17B4 and ACAA1
   Evidence: PMID 15060085, 9827430

798. fatty acid beta oxidation(C10DC-->C8DC)
   Nicotinamide adenine dinucleotide + Coenzyme A + O2 + Water + sebacoylcoa → proton + Nicotinamide adenine dinucleotide - reduced + Acetyl-CoA + Hydrogen peroxide + suberylcoa  (peroxisome)
   Genes: ACOX1 and EHHADH and HSD17B4 and ACAA1
   Evidence: PMID 15060085, 9827430

799. fatty acid beta oxidation(C8DC-->C6DC)x
   Nicotinamide adenine dinucleotide + Coenzyme A + O2 + Water + suberylcoa → proton + Nicotinamide adenine dinucleotide - reduced + Acetyl-CoA + Hydrogen peroxide + adipoylcoa  (peroxisome)
   Genes: ACOX1 and EHHADH and HSD17B4 and ACAA1
   Evidence: PMID 15060085, 9827430

800. thioesterification of adipoyl coA for release into cytosol
   Water + adipoylcoa → proton + Coenzyme A + adipic acid  (peroxisome)
   Genes: ACOT8
   Evidence: PMID 15007068, 18538142
   Note: human peroxisomal thioesterases are ACOT-4 and ACOT-8. ACOT 4 is specific for C4DC and C5DC, where as ACOT-8 catalyzes wide range of substrates. One proton added to the product for balancing

801. transport into cytosol (diffusion)
   adipic acid [peroxisome] ⇌ adipic acid [cytosol]
   Note: simple diffusion of fatty acids freely across membranes

802. activation of adipic acid for formation of adipoyl carnitine
   ATP + Coenzyme A + adipic acid → AMP + Diphosphate + adipoylcoa  (cytosol)
   Note: dicarboxylic coa synthetase, origin and gene not known

803. fatty acid beta oxidation(C6DC-->C4DC)x
   Nicotinamide adenine dinucleotide + Coenzyme A + O2 + Water + adipoylcoa → proton + Nicotinamide adenine dinucleotide - reduced + Acetyl-CoA + Hydrogen peroxide + Succinyl-CoA  (peroxisome)
   Genes: ACOX1 and EHHADH and HSD17B4 and ACAA1
   Evidence: PMID 15060085, 9827430

804. thioesterification of succinyl coa for release into cytosol, EC 3.1.2.3
   Water + Succinyl-CoA → proton + Coenzyme A + Succinate  (peroxisome)
   Genes: ACOT4 or ACOT8
   Evidence: PMID 15007068, 18538142
   Note: human peroxisomal thioesterases are ACOT-4 and ACOT-8. ACOT 4 is specific for C4DC and C5DC, where as ACOT-8 catalyzes wide range of substrates. One proton added to the product for balancing

805. thioesterification of suberyl coa for release into cytosol
   Water + suberylcoa → proton + Coenzyme A + suberic acid  (peroxisome)
   Genes: ACOT8
   Evidence: PMID 15007068, 18538142
   Note: human peroxisomal thioesterases are ACOT-4 and ACOT-8. ACOT 4 is specific for C4DC and C5DC, where as ACOT-8 catalyzes wide range of substrates. One proton added to the product for balancing

806. transport of suberic acid into cytosol (diffusion)
   suberic acid [peroxisome] ⇌ suberic acid [cytosol]
   Note: simple diffusion of fatty acids freely across membranes

807. activation of suberic acid for formation of suberyl carnitine
   ATP + Coenzyme A + suberic acid → AMP + Diphosphate + suberylcoa  (cytosol)
   Note: dicarboxylic coa synthetase, origin and gene not known

808. thioesterification of sebacoylcoa for release into cytosol
   Water + sebacoylcoa → proton + Coenzyme A + sebacicacid  (peroxisome)
   Genes: ACOT8
   Evidence: PMID 15007068, 18538142
   Note: human peroxisomal thioesterases are ACOT-4 and ACOT-8. ACOT 4 is specific for C4DC and C5DC, where as ACOT-8 catalyzes wide range of substrates. One proton added to the product for balancing

809. fatty acid beta oxidation(C24:1-->C22:1)x
   Nicotinamide adenine dinucleotide + Coenzyme A + O2 + Water + nervonyl coenzyme A → proton + Nicotinamide adenine dinucleotide - reduced + Acetyl-CoA + Hydrogen peroxide + 13-docosenoylcoa  (peroxisome)
   Genes: ACOX1 and EHHADH and HSD17B4 and ACAA1
   Evidence: PMID 20626744
   Note: one cycle of peroxisomal beta oxidation

810. fatty acid beta oxidation(C22:1-->C20:1)x
   Nicotinamide adenine dinucleotide + Coenzyme A + O2 + Water + 13-docosenoylcoa → proton + Nicotinamide adenine dinucleotide - reduced + Acetyl-CoA + Hydrogen peroxide + 11-eicosenoylcoa  (peroxisome)
   Genes: ACOX1 and EHHADH and HSD17B4 and ACAA1
   Evidence: PMID 20626744
   Note: one cycle of peroxisomal beta oxidation

811. fatty acid beta xoidation(C20:1-->C18:1)x
   Nicotinamide adenine dinucleotide + Coenzyme A + O2 + Water + 11-eicosenoylcoa → proton + Nicotinamide adenine dinucleotide - reduced + Acetyl-CoA + Hydrogen peroxide + 9-octadecenoylcoa  (peroxisome)
   Genes: ACOX1 and EHHADH and HSD17B4 and ACAA1
   Evidence: PMID 20626744, 3821403
   Note: one cycle of peroxisomal beta oxidation

812. fatty acid beta xoidation(C18:1-->C16:1)x
   Nicotinamide adenine dinucleotide + Coenzyme A + O2 + Water + 9-octadecenoylcoa → proton + Nicotinamide adenine dinucleotide - reduced + Acetyl-CoA + Hydrogen peroxide + 7-hexadecenoylcoa  (peroxisome)
   Genes: ACOX1 and EHHADH and HSD17B4 and ACAA1
   Evidence: PMID 10709653, 11296696, 11330072, 16766224, 3821403

813. fatty acid beta xoidation(C16:1-->C14:1)x
   Nicotinamide adenine dinucleotide + Coenzyme A + O2 + Water + 7-hexadecenoylcoa → proton + Nicotinamide adenine dinucleotide - reduced + Acetyl-CoA + Hydrogen peroxide + 5-tetradecenoylcoa  (peroxisome)
   Genes: ACOX1 and EHHADH and HSD17B4 and ACAA1
   Evidence: PMID 10709653, 11296696, 11330072, 16766224

814. fatty acid beta xoidation(C14:1-->C12:1)x
   Nicotinamide adenine dinucleotide + Coenzyme A + O2 + Water + 5-tetradecenoylcoa → proton + Nicotinamide adenine dinucleotide - reduced + Acetyl-CoA + Hydrogen peroxide + cis-dodec-3-enoyl-CoA(4-)  (peroxisome)
   Genes: ACOX1 and EHHADH and HSD17B4 and ACAA1
   Evidence: PMID 10709653, 11296696, 11330072, 16766224

815. isomerization(C12:1)x
   cis-dodec-3-enoyl-CoA(4-) → trans-Dodec-2-enoyl-CoA  (peroxisome)
   Genes: EHHADH or ECI2
   Evidence: PMID 2303409, 10419495

816. fatty acid beta oxidation(C5-->C5OH)m
   Water + 3-methylbut-2-enoyl-CoA(4-) → 3-hydroxyisovalerylcoa  (mitochondrion)
   Note: alpha keto acid decarboxylase catalyzes leucine degradation, due to the absence of the next enzyme i.e acyl coA dehydrogenase isovaleryl coA accumulates and combines with free carnitine forming C5OH fattyl acyl carnitine.HMDB00754

817. transport of 3-hydroxyisovalerylcoa from mitochondria into the cytosol
   3-hydroxyisovalerylcoa [mitochondrion] ⇌ 3-hydroxyisovalerylcoa [cytosol]
   Genes: DBI
   Evidence: PMID 20511713, 11859412, 16908521, 8001684
   Note: acyl coA binding protein is localized in cytosol, nucelus, golgi, E.R., mitochondrial inter memebrane space. In mitochondria its released when the integrity of the organelle is compromised. It has wide role in lipid metabolism, also acts as a coA transporter between different cellular compartments. can transport accumulated acyl coAs from cutosol into mitochondria for beta oxidation or into cytosol for either transport into other compartemnts or for elliciting signalling cascades.

818. (3-hydroxyisovalerylcoa-->3-hydroxyisovalerylcarnitine)c
   L-Carnitine + 3-hydroxyisovalerylcoa ⇌ Coenzyme A + 3-hydroxy-isovaleryl carnitine  (cytosol)
   Genes: CPT1A or CPT1B or CPT1C
   Note: deficiency of 3-methylcrotonylcoa carboxylase.clinica chimica acta 240 (1995) 35-51

819. transport of 3-hydroxy-isovaleryl carnitine into extra cellular space
   3-hydroxy-isovaleryl carnitine [cytosol] → 3-hydroxy-isovaleryl carnitine [extracellular space]
   Note: elevated in beta keto thiolase deficiency, multiple carboxylase deficiency, MHBD, 3-MCC, HMGcoa lyase deficiency and methyl-glutaconyl hydratase deficiency.

820. transport of glutaryl-CoA(5-) from mitochondria into cytosol
   glutaryl-CoA(5-) [mitochondrion] ⇌ glutaryl-CoA(5-) [cytosol]
   Genes: DBI
   Evidence: PMID 20511713, 11859412, 16908521, 8001684
   Note: acyl coA binding protein is localized in cytosol, nucelus, golgi, E.R., mitochondrial inter memebrane space. In mitochondria its released when the integrity of the organelle is compromised. It has wide role in lipid metabolism, also acts as a coA transporter between different cellular compartments. can transport accumulated acyl coAs from cutosol into mitochondria for beta oxidation or into cytosol for either transport into other compartemnts or for elliciting signalling cascades.

821. production of glutaryl carnitine
   proton + L-Carnitine + glutaryl-CoA(5-) ⇌ Coenzyme A + glutaryl carnitine  (cytosol)
   Genes: CPT1A or CPT1B or CPT1C
   Evidence: PMID 16602100
   Note: 1.2.4.2 is the E.C no.due to the absence of glutaryl coA dehydrogenase, glutaryl coA accumulates and combines with free carnitine forming glutaryl carnitine.C5DC then excreated in urine.

822. transport of glutaryl carnitine into the extra cellular fluid
   glutaryl carnitine [cytosol] → glutaryl carnitine [extracellular space]
   Note: elevated in GA-1

823. transport of Isovaleryl-CoA from mitochondria into cytosol
   Isovaleryl-CoA [mitochondrion] → Isovaleryl-CoA [cytosol]
   Genes: DBI
   Evidence: PMID 20511713, 11859412, 16908521, 8001684
   Note: acyl coA binding protein is localized in cytosol, nucelus, golgi, E.R., mitochondrial inter memebrane space. In mitochondria its released when the integrity of the organelle is compromised. It has wide role in lipid metabolism, also acts as a coA transporter between different cellular compartments. can transport accumulated acyl coAs from cutosol into mitochondria for beta oxidation or into cytosol for either transport into other compartemnts or for elliciting signalling cascades.

824. production of isovalerylcarnitine
   L-Carnitine + Isovaleryl-CoA ⇌ Coenzyme A + isovaleryl carnitine  (cytosol)
   Genes: CPT1A or CPT1B or CPT1C
   Evidence: PMID 20807522, 20591710

825. transport of isovaleryl carnitine into the extra cellular space
   isovaleryl carnitine [cytosol] → isovaleryl carnitine [extracellular space]
   Note: elevated in beta kto thiolase deficiency, SCAD

826. uptake of vaccenic acid by cells
   ATP [cytosol] + Coenzyme A [cytosol] + trans-vaccenate [extracellular space] → AMP [cytosol] + Diphosphate [cytosol] + 11-octadecenoylcoa [cytosol]
   Genes: SLC27A1 or SLC27A2 or SLC27A3 or SLC27A4 or SLC27A5 or SLC27A6
   Evidence: PMID 16868315, 17901542, 17495600
   Note: fatty acid transport proteins mediate the uptake of long and very long chain fatty acids. These transport proteins are widely distributed and thought to possess fatty acid activating properties. May requires other proteins also.

827. acetyl-CoA carboxylase, EC 6.4.1.2
   ATP + Bicarbonate + Acetyl-CoA → ADP + proton + hydrogenphosphate + Malonyl-CoA  (cytosol)
   Genes: (ACACA) or (ACACA) or (ACACA and ACACB) or (ACACA and ACACB) or (ACACA) or (ACACB and ACACA) or (ACACA and ACACB) or (ACACA) or (ACACA and ACACB) or (ACACA)

828. Malonyl-CoA Decarboxylase cytoplasmic, EC 4.1.1.9
   proton + Malonyl-CoA → carbon dioxide + Acetyl-CoA  (cytosol)
   Genes: MLYCD

829. malonylcoa-->malonylcarnitine
   Malonyl-CoA + L-Carnitine ⇌ Coenzyme A + malonyl carnitine  (cytosol)
   Genes: CPT1A or CPT1B or CPT1C
   Evidence: PMID 12651823, 18192268
   Note: due to deficiency of malonyl coA decarboxylase enzyme,malonyl coA cannot be converted back

830. transport of malonyl carnitine into extra cellular space
   malonyl carnitine [cytosol] → malonyl carnitine [extracellular space]
   Note: elevated in malonyl coa carboxylase deficiency

831. electron transfer flavoprotein
   Flavin adenine dinucleotide reduced + Electron transfer flavoprotein oxidized → Flavin adenine dinucleotide oxidized + Electron transfer flavoprotein reduced  (mitochondrion)
   Genes: (ETFB) and (ETFA) or (ETFB) and (ETFA)
   Evidence: PMID 3170610, 7601336
   Note: TV (5/4/05) Voet p.571

832. Electron transfer flavoprotein-ubiquinone oxidoreductase, EC 1.5.5.1
   ubiquinone-10 + Electron transfer flavoprotein reduced → Ubiquinol-10 + Electron transfer flavoprotein oxidized  (mitochondrion)
   Genes: ETFDH
   Evidence: PMID 10444348, 12049629
   Note: TV Ruzicka F, JBC, 1977

833. 2-hydroxyphytanoyl-CoA lyase, EC 4.1.2
   2-hydroxyphytanoyl-CoA(4-) → formyl-CoA(4-) + Pristanal c  (peroxisome)
   Genes: HYAL6P
   Evidence: PMID 10468558
   Note: pristanal is the fatty aldehyde analog of pristanic acid Catalyzes a carbon-carbon cleavage reaction; cleaves a 2-hydroxy-3-methylacyl-CoA into formyl-CoA and a 2-methyl-branched fatty aldehyde. NJ

834. Phytanoyl-CoA dioxygenase, peroxisomal, EC 1.14.11.18
   O2 + 2-Oxoglutarate + phytanoyl-CoA(4-) → carbon dioxide + 2-hydroxyphytanoyl-CoA(4-) + Succinate  (peroxisome)
   Genes: PHYH
   Evidence: PMID 8954107, 9326940

835. fatty acid alpha oxidation(2-Hydroxyphytanoyl-CoA)(nadp)x
   Water + 2-hydroxyphytanoyl-CoA(4-) + Nicotinamide adenine dinucleotide phosphate → 2 proton + formyl-CoA(4-) + Nicotinamide adenine dinucleotide phosphate - reduced + pristanic acid  (peroxisome)
   Genes: HACL1 and ALDH3A2
   Evidence: PMID 11356164, 8144536

836. fatty acid alpha oxidation(2-Hydroxyphytanoyl-CoA)(nad)x
   Nicotinamide adenine dinucleotide + Water + 2-hydroxyphytanoyl-CoA(4-) → 2 proton + Nicotinamide adenine dinucleotide - reduced + formyl-CoA(4-) + pristanic acid  (peroxisome)
   Genes: HACL1 and ALDH3A2
   Evidence: PMID 11591435, 11356164

837. peroxisomal acyl-CoA thioesterase
   Water + phytanoyl-CoA(4-) → proton + Coenzyme A + phytanate  (peroxisome)
   Genes: ACOT2
   Evidence: PMID 10944470

838. fatty acid activation(C16br)x
   Coenzyme A + ATP + phytanate → AMP + Diphosphate + phytanoyl-CoA(4-)  (peroxisome)
   Genes: SLC27A2
   Evidence: PMID 11591435

839. production of propionylcarnitine
   Propanoyl-CoA + L-Carnitine → Coenzyme A + propionyl-carnitine  (cytosol)
   Genes: CPT1A or CPT1B or CPT1C
   Evidence: PMID 20056909

840. production of ocetenoylcarnitine
   L-Carnitine + octenoylcoa ⇌ Coenzyme A + octenoyl carnitine  (cytosol)
   Genes: CPT1A or CPT1B or CPT1C

841. transport of octenoyl carnitine into the extra cellular space
   octenoyl carnitine [cytosol] → octenoyl carnitine [extracellular space]
   Note: VLCAD biomarker C14:1/C8:1 in serum

842. transport of Octadecenoyl-CoA into mitochondrial matrix
   octadecenoyl carnitine (hypothetical, position of double bond unknown) [cytosol] ⇌ octadecenoyl carnitine (hypothetical, position of double bond unknown) [mitochondrion]
   Genes: SLC25A20

843. transport of Octadecenoyl-CoA into mitochondrial matrix
   L-Carnitine + octadecenoylcoa ⇌ Coenzyme A + octadecenoyl carnitine (hypothetical, position of double bond unknown)  (cytosol)
   Genes: CPT1A or CPT1B or CPT1C

Boundary reactions, cytosol, both ways: decenoylcoa; octenoylcoa; trans-Dodec-2-enoyl-CoA; decadienoylcoa; octadecenoylcoa; tetradecadienoylcoa; tetradecenoylcoa.

Boundary reactions, extracellular space, both ways: Decanoate (n-C10:0).

Subsystem: Fatty acid oxidation